filtered-Reactions.tbl (DriesClose/Validation-PaRMMoSaHN): curacin A biosynthesis
Organism: an organism or community that the file does not name
3 reactions and 4 genes.

reaction | equation | compartment | EC | gene rule | PMID
rxn00174_c0: malonyl-CoA carboxy-lyase (acetyl-CoA-forming) | H+ + Malonyl-CoA -> CO2 + Acetyl-CoA | cytosol | 4.1.1.9 | KMAKEL_15480 or KMAKEL_19555 | -
rxn03674_c0: Methylmalonyl-CoA carboxy-lyase | Methylmalonyl-CoA -> CO2 + Propionyl-CoA | cytosol | 4.1.1.9 | KMAKEL_15480 or KMAKEL_19555 | -
rxn15539_c0: methylmalonyl-CoA carboxy-lyase | H+ + L-methylmalonyl-CoA -> CO2 + Propionyl-CoA | cytosol | 7.2.4.3, 4.1.1.41 | (KMAKEL_15480 or KMAKEL_19555 or KMAKEL_21545) and KMAKEL_21530 | -

Genes: KMAKEL_15480, KMAKEL_19555, KMAKEL_21545, KMAKEL_21530